SRR9275233.asm1 (Gibbons-Lab/2021_microbiome_course_data): Methionine Metabolism
Organism: an organism or community that the file does not name
27 reactions and 21 genes.
The model file names no subsystems; reactions are grouped by the subsystem or pathway that their identifiers have in BiGG, VMH, KEGG or MetaCyc, so a group may be only a fragment of its pathway.

1. Acireductone dioxygenase (ARD_1), EC 1.13.11.54
   1,2-Dihydroxy-5-(methylthio)pent-1-en-3-one + O2 -> 4-Methylthio-2-oxobutanoate + Formate + H+  (cytosol)

2. Methionine transaminase (ARAT), EC 2.6.1.5, 2.6.1.57
   4-Methylthio-2-oxobutanoate + L-Glutamate <-> 2-Oxoglutarate + H+ + L-Methionine  (cytosol)
   Genes: k141_213_45 or k141_48_26

3. Methionine adenosyltransferase (METAT), EC 2.5.1.6
   ATP + H2O + L-Methionine -> S-Adenosyl-L-methionine + Phosphate + Diphosphate  (cytosol)
   Genes: k141_217_9 or (k141_184_4 and k141_217_9)

4. Cytosine 5 methyltransferase (CYTOM), EC 2.1.1.37
   S-Adenosyl-L-methionine + Cytosine <-> 5-Methylcytosine + S-Adenosyl-L-homocysteine + H+  (cytosol)
   Genes: k141_272_7

5. S-adenosylhomocysteine nucleosidase (AHCYSNS), EC 3.2.2.9
   S-Adenosyl-L-homocysteine + H2O -> Adenine + S-Ribosyl-L-homocysteine  (cytosol)
   Genes: k141_29_28

6. Adenosylhomocysteinase (AHCi), EC 3.3.1.1
   S-Adenosyl-L-homocysteine + H2O <-> Adenosine + L-Homocysteine  (cytosol)
   Genes: k141_82_4

7. Cystathionine beta synthase (CYSTS), EC 4.2.1.22
   L-Homocysteine + L-Serine -> L-Cystathionine + H2O  (cytosol)
   Genes: k141_101_27 or k141_174_9

8. Cystathionine g lyase (CYSTGL), EC 4.4.1.1
   L-Cystathionine + H2O -> 2-Oxobutanoate + L-Cysteine + Ammonium  (cytosol)
   Genes: k141_56_20

9. Metb1 (rev) (METB1), EC 2.5.1.48
   O Acetyl L homoserine + L-Cysteine <-> Acetate + L-Cystathionine + H+  (cytosol)
   Genes: k141_56_20

10. HCYSS2
   Acetate + H+ + L-Homocysteine + Sulfite + Oxidized thioredoxin -> O Acetyl L homoserine + Reduced thioredoxin + Thiosulfate  (cytosol)
   Genes: k141_56_20

11. O acetylhomoserine  thiol  lyase (AHSERL), EC 2.5.1.49
   O Acetyl L homoserine + Methanethiol -> Acetate + H+ + L-Methionine  (cytosol)
   Genes: k141_56_20 or (k141_174_9 and k141_78_19)

12. Methionine g lyase (METGL), EC 4.4.1.11
   H2O + L-Methionine -> 2-Oxobutanoate + Methanethiol + Ammonium  (cytosol)
   Genes: k141_56_20

13. Methionine oxidation (spontaneous) (METOX1s)
   Hydrogen peroxide + L-Methionine -> H2O + L-Methionine Sulfoxide  (cytosol)
   Genes: none (spontaneous)

14. L-methionine-S-oxide reductase (METSOXR1), EC 1.8.4.13, 1.8.4.14
   L-Methionine Sulfoxide + Reduced thioredoxin -> H2O + L-Methionine + Oxidized thioredoxin  (cytosol)
   Genes: k141_206_82 or k141_255_1 or (k141_156_14 and k141_174_42) or (k141_156_14 and k141_255_1) or (k141_174_42 and k141_206_82) or (k141_206_82 and k141_255_1)

15. Methionine oxidation 2 (spontaneous) (METOX2s)
   Hydrogen peroxide + L-Methionine -> H2O + L-methionine-R-sulfoxide  (cytosol)
   Genes: none (spontaneous)

16. L-methionine-R-sulfoxide reductase (METSOXR2), EC 1.8.4.14
   L-methionine-R-sulfoxide + Reduced thioredoxin -> H2O + L-Methionine + Oxidized thioredoxin  (cytosol)
   Genes: k141_206_82 or k141_255_1 or (k141_156_14 and k141_174_42) or (k141_156_14 and k141_255_1) or (k141_174_42 and k141_206_82) or (k141_206_82 and k141_255_1)

17. MS_1
   L-Homocysteine + 5 Methyltetrahydropteroyltri L glutamate C25H36N8O12 <-> Tetrahydropteroyltri L glutamate C24H34N8O12 + L-Methionine  (cytosol)
   Genes: k141_249_13

18. O acetylhomoserine  thiol  lyase (AHSERL2), EC 2.5.1.49
   O Acetyl L homoserine + Hydrogen sulfide -> Acetate + H+ + L-Homocysteine  (cytosol)
   Genes: k141_56_20 or k141_78_19

19. Homocysteine S-methyltransferase (HCYSMT), EC 2.1.1.10
   S-Adenosyl-L-methionine + L-Homocysteine -> S-Adenosyl-L-homocysteine + H+ + L-Methionine  (cytosol)
   Genes: k141_188_26 or k141_29_22

20. Methionine synthase (METS), EC 2.1.1.13
   5-Methyltetrahydrofolate + L-Homocysteine -> H+ + L-Methionine + 5,6,7,8-Tetrahydrofolate  (cytosol)
   Genes: k141_188_26

21. O succinylhomoserine lyase  H2S (SHSL2), EC 2.5.1.-, 2.5.1.48
   Hydrogen sulfide + O-Succinyl-L-homoserine <-> L-Homocysteine + Succinate + H+  (cytosol)
   Genes: k141_56_20 or k141_78_19

22. O-succinylhomoserine lyase (H2S) (SHSL2r), EC 2.5.1.-, 2.5.1.48
   Hydrogen sulfide + O-Succinyl-L-homoserine <-> H+ + L-Homocysteine + Succinate  (cytosol)
   Genes: k141_56_20

23. Cystathionine b-lyase (CYSTL), EC 4.4.1.8
   L-Cystathionine + H2O -> L-Homocysteine + Ammonium + Pyruvate  (cytosol)
   Genes: k141_150_10 or k141_236_5 or k141_56_20

24. O-succinylhomoserine lyase (L-cysteine) (SHSL1), EC 2.5.1.48
   L-Cysteine + O-Succinyl-L-homoserine -> L-Cystathionine + H+ + Succinate  (cytosol)
   Genes: k141_56_20 or k141_78_19

25. Homoserine O trans acetylase (HSERTA), EC 2.3.1.31
   Acetyl-CoA + L-Homoserine -> O Acetyl L homoserine + Coenzyme A  (cytosol)
   Genes: k141_48_28 or k141_56_20

26. Homoserine O-succinyltransferase (HSST), EC 2.3.1.46
   L-Homoserine + Succinyl-CoA -> Coenzyme A + O-Succinyl-L-homoserine  (cytosol)
   Genes: k141_48_28

27. O succinylhomoserine lyase  elimination   reversible (SHSL4r), EC 2.5.1.48, 4.2.99.9
   H2O + O-Succinyl-L-homoserine -> 2-Oxobutanoate + H+ + Ammonium + Succinate  (cytosol)
   Genes: k141_56_20 or k141_78_19

Genes: k141_29_28, k141_82_4, k141_56_20, k141_174_9, k141_78_19, k141_213_45, k141_48_26, k141_150_10, k141_236_5, k141_101_27, k141_272_7, k141_188_26, k141_29_22, k141_48_28, k141_217_9, k141_184_4, k141_206_82, k141_255_1, k141_156_14, k141_174_42, k141_249_13